A KEGG organism pathway
Organism: Pseudomonas aeruginosa YL84 (Prokaryotes > Bacteria > other Gammaproteobacteria > Pseudomonas)
Projected from a reference pathway through KEGG orthologs, so not all of it need apply to this organism.

[Reactions]
  D-Glucose 1-phosphate => dTDP-glucose. dTTP + D-Glucose 1-phosphate <=> Diphosphate + dTDP-glucose (R02328, EC 2.7.7.24). Catalysed by glucose-1-phosphate thymidylyltransferase: AI22_06045.
  dTDP-glucose => dTDP-4-oxo-6-deoxy-D-glucose. dTDP-glucose <=> dTDP-4-oxo-6-deoxy-D-glucose + H2O (R06513, EC 4.2.1.46). Catalysed by dTDP-glucose 4,6-dehydratase: AI22_06055.

This pathway is Acarbose and validamycin biosynthesis - Pseudomonas aeruginosa YL84.
KEGG pathway paeg00525
Class: Metabolism > Biosynthesis of other secondary metabolites
